Alanine and Aspartate Metabolism in an organism or community that the file does not name
Subsystem of ModelinRefCondition_mgdg181_9_c (bgoli/cbmpy-dev), a genome-scale metabolic model of an organism or community that the file does not name. It holds 6 reactions.
The model file names no subsystems; reactions are grouped by the subsystem or pathway that their identifiers have in BiGG, VMH, KEGG or MetaCyc, so a group may be only a fragment of its pathway.

1. alanine racemase, EC 5.1.1.1
   L-Alanine <=> D-Alanine  (cytosol)

2. aspartate-semialdehyde dehydrogenase, irreversible
   H+ + NADPH + 4-Phospho-L-aspartate => NADP+ + Phosphate + L-Aspartate 4-semialdehyde  (cytosol)

3. L-asparaginase, EC 3.5.1.1, 3.5.1.38, 3.5.5.4
   H2O + L-Asparagine => L-Aspartate + Ammonium  (cytosol)

4. aspartate transaminase, EC 2.6.1.1
   2-Oxoglutarate + L-Aspartate <=> L-Glutamate + Oxaloacetate  (cytosol)

5. L-aspartate oxidase, EC 1.4.3.16, 1.4.3.2
   L-Aspartate + H2O + O2 => Ammonium + Oxaloacetate + Hydrogen peroxide  (cytosol)

6. asparagine synthase (glutamine-hydrolysing), EC 6.3.5.4
   ATP + H2O + L-Glutamine + L-Aspartate => H+ + Diphosphate + L-Glutamate + AMP + L-Asparagine  (cytosol)